Inorganic Ion Transport and Metabolism in Lactobacillus salivarius UCC118
Subsystem of EMBL GEMs Lactobacillus salivarius UCC118, a genome-scale metabolic model of Lactobacillus salivarius UCC118. It holds 17 reactions and 8 genes.
The model file names no subsystems; reactions are grouped by the subsystem or pathway that their identifiers have in BiGG, VMH, KEGG or MetaCyc, so a group may be only a fragment of its pathway.

reaction | equation | compartment | EC | gene rule | PMID
Chloride transport out via proton antiport (2:1) (periplasm) | H+ [cytosol] + 2 Chloride [periplasm] -> 2 Chloride [cytosol] + H+ [periplasm] | several | - | YP_536049.1 | -
Hydrogen sulfide oxidation | Hydrogen sulfide + 2 O2 -> 2 H+ + Sulfate | cytosol | - | - | -
Potassium transport in via proton symport (periplasm) | H+ [periplasm] + Potassium [periplasm] -> H+ [cytosol] + Potassium [cytosol] | several | - | YP_536174.1 | -
Ammonia reversible transport (periplasm) | Ammonium [periplasm] <-> Ammonium [cytosol] | several | - | YP_535133.1 (can also be spontaneous) | -
Phosphate reversible transport via symport (periplasm) | H+ [periplasm] + Phosphate [periplasm] <-> H+ [cytosol] + Phosphate [cytosol] | several | - | - | -
Cadmium (Cd+2) ABC transporter (periplasm) | ATP [cytosol] + Cadmium [cytosol] + H2O [cytosol] -> ADP [cytosol] + H+ [cytosol] + Phosphate [cytosol] + Cadmium [periplasm] | several | 3.6.3.46 | YP_536671.1 | -
Cadmium (+2) transport in via permease (no H+) | Cadmium [periplasm] -> Cadmium [cytosol] | several | - | - | -
Cobalt (Co+2) ABC transporter (periplasm) | ATP [cytosol] + Co2+ [cytosol] + H2O [cytosol] -> ADP [cytosol] + H+ [cytosol] + Phosphate [cytosol] + Co2+ [periplasm] | several | - | YP_535067.1 or YP_536671.1 | -
Cobalt II transport via ABC system periplasm I | ATP [cytosol] + H2O [cytosol] + Co2+ [periplasm] -> ADP [cytosol] + Co2+ [cytosol] + H+ [cytosol] + Phosphate [cytosol] | several | - | - | -
Copper (Cu+2) ABC transporter (periplasm) | ATP [cytosol] + Cu2+ [cytosol] + H2O [cytosol] -> ADP [cytosol] + H+ [cytosol] + Phosphate [cytosol] + Cu2+ [periplasm] | several | 3.6.3.4 | YP_536589.1 or YP_536671.1 | -
Copper transport in via permease (no H+) | Cu2+ [periplasm] -> Cu2+ [cytosol] | several | - | - | -
Iron (II) transport via ABC system (periplasm) | ATP [cytosol] + H2O [cytosol] + Fe2+ [periplasm] -> ADP [cytosol] + Fe2+ [cytosol] + H+ [cytosol] + Phosphate [cytosol] | several | - | YP_536479.1 | -
Iron (Fe+2) transport out via proton antiport (periplasm) | Fe2+ [cytosol] + H+ [periplasm] -> H+ [cytosol] + Fe2+ [periplasm] | several | - | - | -
Nickle (Ni+2) ABC transporter (periplasm) | ATP [cytosol] + H2O [cytosol] + Nickel [cytosol] -> ADP [cytosol] + H+ [cytosol] + Phosphate [cytosol] + Nickel [periplasm] | several | 3.6.3.24 | YP_536671.1 | -
Nickel (+2) transport in via permease (no H+) | Nickel [periplasm] -> Nickel [cytosol] | several | - | - | -
Zinc (Zn+2) ABC transporter, efflux (periplasm) | ATP [cytosol] + H2O [cytosol] + Zinc [cytosol] -> ADP [cytosol] + H+ [cytosol] + Phosphate [cytosol] + Zinc [periplasm] | several | 3.6.3.5 | YP_536524.1 or YP_536671.1 | -
Zinc transport in via permease (no H+) | Zinc [periplasm] -> Zinc [cytosol] | several | - | - | -

Genes: YP_536671.1, YP_536049.1, YP_535067.1, YP_536589.1, YP_536479.1, YP_536174.1, YP_535133.1, YP_536524.1